1896977.0 (lanl/friendlyNets): Fatty acid biosynthesis
Organism: Clostridium sp. 26_21
30 reactions and 11 genes.
The model file names no subsystems; reactions are grouped by the subsystem or pathway that their identifiers have in BiGG, VMH, KEGG or MetaCyc, so a group may be only a fragment of its pathway.

1. (3R)-3-Hydroxybutanoyl-[acyl-carrier-protein] hydro-lyase, EC 2.3.1.85, 2.3.1.86, 4.2.1.58
   (R)-3-Hydroxyoctanoyl-[acyl-carrier protein] <-> (2E)-Octenoyl-[acp] + H2O  (cytosol)
   Genes: OKZ56187.1

2. Octanoyl-[acyl-carrier protein]:malonyl-CoA C-acyltransferase(decarboxylating, oxoacyl- and enoyl-reducing), EC 1.3.1.9, 2.3.1.86
   NADH + H+ + (2E)-Octenoyl-[acp] -> Octanoyl-ACP + NAD  (cytosol)
   Genes: OKZ56191.1

3. Octanoyl-[acyl-carrier protein]:malonyl-[acyl-carrier-protein] C-acyltransferase (decarboxylating), EC 2.3.1.179, 2.3.1.180, 2.3.1.41
   Octanoyl-ACP + Malonyl-acyl-carrierprotein- -> CO2 + 3-oxodecanoyl-acp + ACP  (cytosol)
   Genes: OKZ56185.1

4. (3R)-3-Hydroxydecanoyl-[acyl-carrier-protein]:NADP+ oxidoreductase, EC 1.1.1.100, 2.3.1.85, 2.3.1.86
   (R)-3-Hydroxydecanoyl-[acyl-carrier protein] + NADP <-> 3-oxodecanoyl-acp + NADPH + H+  (cytosol)
   Genes: OKZ56184.1

5. Malonyl-CoA:[acyl-carrier-protein] S-malonyltransferase, EC 2.3.1.39, 2.3.1.85, 2.3.1.86
   H+ + Malonyl-CoA + ACP <-> CoA + Malonyl-acyl-carrierprotein-  (cytosol)
   Genes: OKZ56183.1 or OKZ56365.1

6. butyryl-[acyl-carrier protein]:malonyl-[acyl-carrier-protein] C-acyltransferase (decarboxylating), EC 2.3.1.179, 2.3.1.180, 2.3.1.41
   Butyryl-ACP + Malonyl-acyl-carrierprotein- -> CO2 + 3-Oxohexanoyl-[acp] + ACP  (cytosol)
   Genes: OKZ56185.1

7. (3R)-3-Hydroxyhexanoyl-[acyl-carrier-protein]:NADP+ oxidoreductase, EC 1.1.1.100, 2.3.1.85, 2.3.1.86
   D-3-Hydroxyhexanoyl-[acp] + NADP <-> NADPH + 3-Oxohexanoyl-[acp]  (cytosol)
   Genes: OKZ56184.1

8. acetyl-CoA:[acyl-carrier-protein] S-acetyltransferase, EC 2.3.1.179, 2.3.1.180, 2.3.1.38
   Acetyl-CoA + ACP <-> CoA + Acetyl-ACP  (cytosol)
   Genes: OKZ56365.1

9. Acyl-[acyl-carrier-protein]:malonyl-[acyl-carrier-protein] C-acyltransferase (decarboxylating), EC 2.3.1.179, 2.3.1.180, 2.3.1.41
   Acetyl-ACP + Malonyl-acyl-carrierprotein- -> Acetoacetyl-ACP + CO2 + ACP  (cytosol)
   Genes: OKZ56185.1

10. (3R)-3-Hydroxybutanoyl-[acyl-carrier protein]:NADP+ oxidoreductase, EC 1.1.1.100, 2.3.1.85, 2.3.1.86
   NADP + (R)-3-Hydroxybutanoyl-[acyl-carrier protein] <-> NADPH + Acetoacetyl-ACP  (cytosol)
   Genes: OKZ56184.1

11. hexanoyl-[acyl-carrier protein]:malonyl-[acyl-carrier-protein] C-acyltransferase (decarboxylating), EC 2.3.1.179, 2.3.1.180, 2.3.1.41
   Hexanoyl-ACP + H+ + Malonyl-acyl-carrierprotein- -> 3-oxooctanoyl-acp + CO2 + ACP  (cytosol)
   Genes: OKZ56185.1

12. (3R)-3-Hydroxyoctanoyl-[acyl-carrier-protein]:NADP+ oxidoreductase, EC 1.1.1.100, 2.3.1.85, 2.3.1.86
   NADP + (R)-3-Hydroxyoctanoyl-[acyl-carrier protein] <-> NADPH + H+ + 3-oxooctanoyl-acp  (cytosol)
   Genes: OKZ56184.1

13. Decanoyl-[acyl-carrier protein]:malonyl-[acyl-carrier-protein] C-acyltransferase (decarboxylating), EC 2.3.1.179, 2.3.1.180, 2.3.1.41
   Decanoyl-ACP + Malonyl-acyl-carrierprotein- -> 3-oxododecanoyl-acp + CO2 + ACP  (cytosol)
   Genes: OKZ56185.1

14. (3R)-3-Hydroxydodecanoyl-[acyl-carrier-protein]:NADP+ oxidoreductase, EC 1.1.1.100, 2.3.1.85, 2.3.1.86
   D-3-Hydroxydodecanoyl-[acp] + NADP <-> NADPH + 3-oxododecanoyl-acp  (cytosol)
   Genes: OKZ56184.1

15. dodecanoyl-[acyl-carrier-protein]:malonyl-[acyl-carrier-protein] C-acyltransferase (decarboxylating), EC 2.3.1.179, 2.3.1.180, 2.3.1.41
   Dodecanoyl-ACP + Malonyl-acyl-carrierprotein- -> 3-oxotetradecanoyl-acp + CO2 + ACP  (cytosol)
   Genes: OKZ56185.1

16. (3R)-3-Hydroxytetradecanoyl-[acyl-carrier-protein]:NADP+ oxidoreductase, EC 1.1.1.100, 2.3.1.85, 2.3.1.86
   NADP + HMA <-> NADPH + 3-oxotetradecanoyl-acp  (cytosol)
   Genes: OKZ56184.1

17. Tetradecanoyl-[acyl-carrier protein]:malonyl-[acyl-carrier-protein] C-acyltransferase (decarboxylating), EC 2.3.1.179, 2.3.1.180, 2.3.1.41
   Myristoyl-ACP + Malonyl-acyl-carrierprotein- -> CO2 + 3-oxohexadecanoyl-acp + ACP  (cytosol)
   Genes: OKZ56185.1

18. (3R)-3-Hydroxypalmitoyl-[acyl-carrier-protein]:NADP+ oxidoreductase, EC 1.1.1.100, 2.3.1.85, 2.3.1.86
   R-3-hydroxypalmitoyl-acyl-carrierprotein- + NADP <-> 3-oxohexadecanoyl-acp + NADPH  (cytosol)
   Genes: OKZ56184.1

19. (3R)-3-Hydroxybutanoyl-[acyl-carrier-protein] hydro-lyase, EC 4.2.1.58
   (R)-3-Hydroxybutanoyl-[acyl-carrier protein] <-> But-2-enoyl-[acyl-carrier protein] + H2O  (cytosol)
   Genes: OKZ56187.1

20. Butyryl-[acyl-carrier protein]:malonyl-CoA C-acyltransferase(decarboxylating, oxoacyl- and enoyl-reducing), EC 1.3.1.9, 2.3.1.86
   NADH + 2 H+ + But-2-enoyl-[acyl-carrier protein] -> NAD + Butyryl-ACP  (cytosol)
   Genes: OKZ56191.1

21. (3R)-3-Hydroxypalmitoyl-[acyl-carrier-protein] hydro-lyase, EC 2.3.1.85, 2.3.1.86, 4.2.1.59
   HMA <-> (2E)-Tetradecenoyl-[acp] + H2O  (cytosol)
   Genes: OKZ56187.1

22. Tetradecanoyl-[acyl-carrier protein]:malonyl-CoA C-acyltransferase(decarboxylating, oxoacyl- and enoyl-reducing), EC 1.3.1.9, 2.3.1.86
   NADH + 2 H+ + (2E)-Tetradecenoyl-[acp] -> NAD + Myristoyl-ACP  (cytosol)
   Genes: OKZ56191.1

23. Decanoyl-[acyl-carrier protein]:malonyl-CoA C-acyltransferase(decarboxylating, oxoacyl- and enoyl-reducing), EC 1.3.1.9, 2.3.1.86
   (2E)-Decenoyl-[acp] + NADH + 2 H+ -> NAD + Decanoyl-ACP  (cytosol)
   Genes: OKZ56191.1

24. (3R)-3-Hydroxybutanoyl-[acyl-carrier-protein] hydro-lyase, EC 2.3.1.85, 2.3.1.86, 4.2.1.58
   D-3-Hydroxyhexanoyl-[acp] <-> (2E)-Hexenoyl-[acp] + H2O  (cytosol)
   Genes: OKZ56187.1

25. Hexanoyl-[acyl-carrier protein]:malonyl-CoA C-acyltransferase(decarboxylating, oxoacyl- and enoyl-reducing), EC 1.3.1.9, 2.3.1.86
   NADH + H+ + (2E)-Hexenoyl-[acp] -> NAD + Hexanoyl-ACP  (cytosol)
   Genes: OKZ56191.1

26. Palmitate:CoA ligase (AMP-forming), EC 6.2.1.3
   ATP + CoA + Palmitate -> Palmitoyl-CoA + PPi + AMP + H+  (cytosol)
   Genes: OKZ56769.1 or OKZ57647.1 or OKZ56181.1

27. (3R)-3-Hydroxybutanoyl-[acyl-carrier-protein] hydro-lyase, EC 2.3.1.85, 2.3.1.86, 4.2.1.58
   D-3-Hydroxydodecanoyl-[acp] <-> H2O + (2E)-Dodecenoyl-[acp]  (cytosol)
   Genes: OKZ56187.1

28. Dodecanoyl-[acyl-carrier protein]:malonyl-CoA C-acyltransferase(decarboxylating, oxoacyl- and enoyl-reducing), EC 1.3.1.9, 2.3.1.86
   (2E)-Dodecenoyl-[acp] + NADH + 2 H+ -> Dodecanoyl-ACP + NAD  (cytosol)
   Genes: OKZ56191.1

29. Acetyl-CoA:carbon-dioxide ligase (ADP-forming), EC 6.4.1.2
   ATP + Acetyl-CoA + H2CO3 -> ADP + Phosphate + H+ + Malonyl-CoA  (cytosol)
   Genes: OKZ56189.1 or OKZ56190.1

30. Hexadecanoyl-[acyl-carrier protein]:malonyl-CoA C-acyltransferase(decarboxylating, oxoacyl- and enoyl-reducing), EC 1.3.1.9, 2.3.1.86
   (2E)-Hexadecenoyl-[acp] + NADH + H+ -> NAD + hexadecanoyl-acp  (cytosol)
   Genes: OKZ56191.1